Lactobacillus paracasei subsp. paracasei Lpp48 (Tjmoutinho/Lactobacillus): Glutathione metabolism
Organism: Lacticaseibacillus paracasei subsp. paracasei Lpp48
4 reactions and 4 genes.
The model file names no subsystems; reactions are grouped by the subsystem or pathway that their identifiers have in BiGG, VMH, KEGG or MetaCyc, so a group may be only a fragment of its pathway.

- H2O + Cys-Gly <-> Glycine + L-Cysteine in the cytosol. L-cysteinylglycine dipeptidase (EC 3.4.11.1, 3.4.11.2, 3.4.11.23), encoded by 1256217_._3_._peg_._2922 or 1256217_._3_._peg_._159.
- ATP + L-Glutamate + L-Cysteine -> ADP + Phosphate + H+ + gamma-Glutamylcysteine in the cytosol. L-Glutamate:L-cysteine gamma-ligase (ADP-forming) (EC 6.3.2.2), encoded by 1256217_._3_._peg_._2490.
- L-Glutamate + Cys-Gly -> H2O + GSH in the cytosol. glutathione gamma-glutamylaminopeptidase (EC 2.3.2.2, 3.4.19.13), no gene assigned.
- 2 GSH + H2S2O3 <-> H+ + Sulfite + Oxidized glutathione + H2S in the cytosol. Thiosulfate:thiol sulfurtransferase (EC 2.8.1.3), encoded by 1256217_._3_._peg_._2435.

Genes: 1256217_._3_._peg_._2490, 1256217_._3_._peg_._2922, 1256217_._3_._peg_._159, 1256217_._3_._peg_._2435